Starch and sucrose metabolism in Sporocytophaga myxococcoides
Subsystem of 153721.0 (lanl/friendlyNets), a genome-scale metabolic model of Sporocytophaga myxococcoides. It holds 6 reactions and 13 genes.
The model file names no subsystems; reactions are grouped by the subsystem or pathway that their identifiers have in BiGG, VMH, KEGG or MetaCyc, so a group may be only a fragment of its pathway.

1. maltose glucohydrolase (rxn00022_c0), EC 3.2.1.20
   Maltose + H2O => 2 D-Glucose  (cytosol)
   Genes: GAL85875.1

2. Maltose:phosphate 1-beta-D-glucosyltransferase (rxn01132_c0), EC 2.4.1.8
   Phosphate + Maltose <=> beta-D-Glucose 1-phosphate + D-Glucose  (cytosol)
   Genes: GAL83244.1

3. alpha,alpha-Trehalose glucohydrolase (rxn00007_c0), EC 3.2.1.28
   H2O + TRHL <=> 2 D-Glucose  (cytosol)
   Genes: GAL83355.1

4. beta-D-Glucose 1-phosphate 1,6-phosphomutase (rxn01967_c0), EC 5.4.2.6
   beta-D-Glucose 1-phosphate <=> beta-D-Glucose 6-phosphate  (cytosol)
   Genes: GAL85732.1

5. Trehalose-6-phosphate phosphohydrolase (rxn02004_c0), EC 3.1.3.12
   Trehalose 6-phosphate + H2O => TRHL + Phosphate  (cytosol)
   Genes: GAL84888.1 or GAL86461.1 or GAL85902.1

6. cellobiose glucohydrolase (rxn00222_c0), EC 3.2.1.21, 3.2.1.74
   CELB + H2O => 2 D-Glucose  (cytosol)
   Genes: GAL84787.1 or GAL84374.1 or GAL85838.1 or GAL85359.1 or GAL87015.1 or GAL84681.1

Genes: GAL85875.1, GAL83244.1, GAL84888.1, GAL86461.1, GAL85902.1, GAL85732.1, GAL84787.1, GAL84374.1, GAL85838.1, GAL85359.1, GAL87015.1, GAL84681.1, GAL83355.1